One subsystem of SRR9220536.asm1 (Gibbons-Lab/2021_microbiome_course_data), a genome-scale metabolic model of an organism or community that the file does not name: 3 reactions and 2 genes.
The model file names no subsystems; reactions are grouped by the subsystem or pathway that their identifiers have in BiGG, VMH, KEGG or MetaCyc, so a group may be only a fragment of its pathway.

- L-Aspartate + NAD+ => 2 H+ + Iminoaspartate + NADH in the cytosol. L-aspartate oxidase (EC 1.4.1.21), encoded by k141_3_126.
- L-Aspartate + NADP+ => 2 H+ + Iminoaspartate + NADPH in the cytosol. L-aspartate oxidase (EC 1.4.1.21), encoded by k141_3_126.
- H+ + Nicotinate + 5-Phospho-alpha-D-ribose 1-diphosphate <=> Nicotinate D-ribonucleotide + Diphosphate in the cytosol. NAPRTase (rev) (EC 2.4.2.11), encoded by k141_208_133.

Genes: k141_3_126, k141_208_133

Subsystem: Nicotinate and nicotinamide metabolism